A KEGG organism pathway
Organism: Mycoplasmopsis agalactiae 5632 (Prokaryotes > Bacteria > Mycoplasmatota > Mycoplasmopsis)
The steps and any description are KEGG's general ones. This genome's genes are matched to them by orthology.

Reactions:
1-Acyl-sn-glycerol 3-phosphate => Phosphatidate. Phosphatidate + CoA <=> 1-Acyl-sn-glycerol 3-phosphate + Acyl-CoA (R02241, EC 2.3.1.51). Catalysed by 1-acyl-sn-glycerol-3-phosphate acyltransferase: plsC (MAGa8350).
Glycerol => sn-Glycerol 3-phosphate. ATP + Glycerol <=> ADP + sn-Glycerol 3-phosphate (R00847, EC 2.7.1.30). Catalysed by glycerol kinase: glpK (MAGa4690).
Acyl phosphate + sn-Glycerol 3-phosphate => 1-Acyl-sn-glycerol 3-phosphate. Acyl phosphate + sn-Glycerol 3-phosphate <=> 1-Acyl-sn-glycerol 3-phosphate + Orthophosphate (R12241, EC 2.3.1.275). Catalysed by acyl phosphate:glycerol-3-phosphate acyltransferase: MAGa4080.
Acyl-[acyl-carrier protein] => Acyl phosphate. Acyl-[acyl-carrier protein] + Orthophosphate <=> Acyl phosphate + Acyl-carrier protein (R12240, EC 2.3.1.274). Catalysed by phosphate acyltransferase: plsX (MAGa4620).

Name of this pathway: Glycerolipid metabolism - Mycoplasmopsis agalactiae 5632
KEGG pathway mal00561
Class: Metabolism > Lipid metabolism
